One subsystem of 1262919.0 (lanl/friendlyNets), a genome-scale metabolic model of Prevotella sp. CAG:1092: 6 reactions and 5 genes.
The model file names no subsystems; reactions are grouped by the subsystem or pathway that their identifiers have in BiGG, VMH, KEGG or MetaCyc, so a group may be only a fragment of its pathway.

1. NAD-dependent threonine 4-phosphate dehydrogenase, EC 1.1.1.262
   4-(Phosphonooxy)-threonine + NAD <=> 2-Amino-3-oxo-4-phosphonooxybutyrate + NADH + H+  (cytosol)
   Genes: CCZ12200.1

2. ATP:pyridoxal 5'-phosphotransferase, EC 2.7.1.35
   Pyridoxal + ATP => Pyridoxal phosphate + ADP + H+  (cytosol)
   Genes: CCZ13017.1

3. ATP:pyridoxine 5'-phosphotransferase, EC 2.7.1.-, 2.7.1.35
   Pyridoxol + ATP => Pyridoxine phosphate + ADP + H+  (cytosol)
   Genes: CCZ13017.1

4. ATP:pyridoxal 5'-phosphotransferase, EC 2.7.1.35
   PM + ATP => Pyridoxamine phosphate + ADP + H+  (cytosol)
   Genes: CCZ13017.1

5. Pyridoxal 5-phosphate synthase
   L-Glutamine + Glyceraldehyde3-phosphate + D-Ribulose5-phosphate => 3 H2O + Phosphate + Pyridoxal phosphate + L-Glutamate + H+  (cytosol)
   Genes: CCZ12594.1 or CCZ12595.1

6. O-Phospho-4-hydroxy-L-threonine:2-oxoglutarate aminotransferase, EC 2.6.1.52
   2-Oxoglutarate + 4-(Phosphonooxy)-threonine <=> 2-Oxo-3-hydroxy-4-phosphobutanoate + L-Glutamate  (cytosol)
   Genes: CCZ12948.1

Genes: CCZ12200.1, CCZ13017.1, CCZ12594.1, CCZ12595.1, CCZ12948.1

Subsystem: Vitamin B6 metabolism